Tryptophan metabolism in Selenomonas sputigena (strain ATCC 35185 / DSM 20758 / VPI D19B-28)
Subsystem of Path2Models BMID000000140825, a genome-scale metabolic model of Selenomonas sputigena (strain ATCC 35185 / DSM 20758 / VPI D19B-28). It holds 3 reactions and 2 genes.
The model assigns no subsystems; reactions are grouped by the KEGG pathway of their KEGG reaction, so a group may be only a fragment of its pathway. Arrows are two-way because the pipeline did not curate directions.

reaction | equation | compartment | EC | gene rule | PMID
indole-3-ethanol:NADP+ oxidoreductase | H(+) + indole-3-acetaldehyde + NADPH <-> tryptophol + NADP(+) | intracellular | 1.1.1.-, 1.1.1.191, 1.1.1.2 | MetaCyc_GCBU_2327_MONOMER | -
R04293 | H2O + quinolinate(2-) <-> cis,cis-2-amino-3-(3-oxoprop-1-enyl)but-2-enedioate | intracellular | - | - | -
Indole-3-acetamide amidohydrolase | H2O + indole-3-acetamide <-> NH4(+) + indole-3-acetate | intracellular | 3.5.1.4 | MetaCyc_GCBU_1256_MONOMER | -

Genes: MetaCyc_GCBU_2327_MONOMER, MetaCyc_GCBU_1256_MONOMER